suberin monomers biosynthesis in Brevundimonas naejangsanensis
Subsystem of Brevundimonas-naejangsanensis (paromita98/RECONSTRUCTION-OF-GENOME-SCALE-METABOLIC-MODEL), a genome-scale metabolic model of Brevundimonas naejangsanensis. It holds 49 reactions and 2 genes.

1. L-phenylalanine ammonia-lyase (trans-cinnamate-forming), EC 4.3.1.23, 4.3.1.25
   L-Phenylalanine → NH3 + (E)-Cinnamate  (cytosol)
   Genes: NZ_CP032707_1_2440096_2438627
   KEGG R00697; MetaNetX MNXR106649

2. Butanoate:CoA ligase (AMP-forming), EC 6.2.1.3
   ATP + CoA + Butyrate → PPi + H+ + AMP + Butyryl-CoA  (cytosol)
   KEGG R01176; MetaNetX MNXR106852

3. Ferulate:CoA ligase (AMP-forming), EC 6.2.1.34
   ATP + CoA + Ferulate → PPi + H+ + AMP + Feruloyl-CoA  (cytosol)
   Genes: NZ_CP032707_1_187914_189416
   KEGG R02194; MetaNetX MNXR99582

4. FACOAL140(ISO), EC 6.2.1.3
   ATP + CoA + fa1 → PPi + AMP + fa1coa  (cytosol)

5. FACOAL150(anteiso), EC 6.2.1.3
   ATP + CoA + fa4 → PPi + AMP + fa4coa  (cytosol)

6. FACOAL150(ISO), EC 6.2.1.3
   ATP + CoA + fa3 → PPi + AMP + fa3coa  (cytosol)

7. FACOAL160(ISO), EC 6.2.1.3
   ATP + CoA + fa6 → PPi + AMP + fa6coa  (cytosol)

8. FACOAL170(anteiso), EC 6.2.1.3
   ATP + CoA + fa12 → PPi + AMP + fa12coa  (cytosol)

9. FACOAL170(ISO), EC 6.2.1.3
   ATP + CoA + fa11 → PPi + AMP + fa11coa  (cytosol)

10. fatty-acid-CoA ligase (decanoate transport via vectoral Co-A coupling), EC 6.2.1.3
   ATP [cytosol] + CoA [cytosol] + H+ [extracellular space] + Decanoate [extracellular space] → PPi [cytosol] + 2 H+ [cytosol] + AMP [cytosol] + Decanoyl-CoA [cytosol]

11. decanoyl-CoA hydrolase, EC 3.1.2.2
   H2O + Decanoyl-CoA → H+ + CoA + Decanoate  (cytosol)
   MetaNetX MNXR122908

12. fatty-acid--CoA ligase (decanoate), peroxisomal, EC 6.2.1.3
   ATP + CoA + Decanoate → PPi + H+ + AMP + Decanoyl-CoA  (cytosol)
   MetaNetX MNXR118203

13. fatty-acid-CoA ligase (dodecanoate transport via vectoral Co-A coupling), EC 6.2.1.3
   ATP [cytosol] + CoA [cytosol] + H+ [extracellular space] + ddca [extracellular space] → PPi [cytosol] + 2 H+ [cytosol] + AMP [cytosol] + Lauroyl-CoA [cytosol]

14. lauroyl-CoA hydrolase, EC 3.1.2.2
   H2O + Lauroyl-CoA → H+ + CoA + ddca  (cytosol)
   MetaNetX MNXR122907

15. acyl-coenzyme A ligase, EC 6.2.1.3
   ATP + CoA + ddca → PPi + H+ + AMP + Lauroyl-CoA  (cytosol)
   MetaNetX MNXR120051

16. fatty-acid-CoA ligase (tetradecanoate transport via vectoral Co-A coupling), EC 6.2.1.3
   ATP [cytosol] + CoA [cytosol] + H+ [extracellular space] + Myristic acid [extracellular space] → PPi [cytosol] + 2 H+ [cytosol] + AMP [cytosol] + Myristoyl-CoA [cytosol]

17. myristoyl-CoA hydrolase, EC 3.1.2.2
   H2O + Myristoyl-CoA → H+ + CoA + Myristic acid  (cytosol)
   MetaNetX MNXR122906

18. acyl-coenzyme A ligase, EC 6.2.1.3
   ATP + CoA + Myristic acid → PPi + H+ + AMP + Myristoyl-CoA  (cytosol)

19. fatty-acid-CoA ligase (tetradecenoate transport via vectoral Co-A coupling), EC 6.2.1.3
   ATP [cytosol] + CoA [cytosol] + H+ [extracellular space] + tetradecenoate [extracellular space] → PPi [cytosol] + H+ [cytosol] + AMP [cytosol] + Tetradecenoyl-CoA [cytosol]

20. fatty-acid-CoA ligase (hexadecanoate transport via vectoral Co-A coupling), EC 6.2.1.3
   ATP [cytosol] + CoA [cytosol] + H+ [extracellular space] + Palmitate [extracellular space] → PPi [cytosol] + 2 H+ [cytosol] + AMP [cytosol] + Palmitoyl-CoA [cytosol]

21. Palmitoyl-CoA hydrolase, EC 3.1.2.2
   H2O + Palmitoyl-CoA → H+ + CoA + Palmitate  (cytosol)
   KEGG R01274; MetaNetX MNXR99131

22. Palmitate:CoA ligase (AMP-forming), EC 6.2.1.3
   ATP + CoA + Palmitate → PPi + H+ + AMP + Palmitoyl-CoA  (cytosol)
   KEGG R01280; MetaNetX MNXR99153

23. fatty-acid-CoA ligase (hexadecenoate transport via vectoral Co-A coupling), EC 6.2.1.3
   ATP [cytosol] + CoA [cytosol] + H+ [extracellular space] + hexadecenoate [extracellular space] → PPi [cytosol] + H+ [cytosol] + AMP [cytosol] + Hexadecenoyl-CoA [cytosol]

24. fatty-acid-CoA ligase (octadecanoate transport via vectoral Co-A coupling), EC 6.2.1.3
   ATP [cytosol] + CoA [cytosol] + H+ [extracellular space] + ocdca [extracellular space] → PPi [cytosol] + 2 H+ [cytosol] + AMP [cytosol] + strcoa [cytosol]

25. Stearoyl-CoA hydrolase, EC 3.1.2.2
   H2O + strcoa → H+ + CoA + ocdca  (cytosol)
   KEGG R08174; MetaNetX MNXR99133

26. acyl-coenzyme A ligase, EC 6.2.1.3
   ATP + CoA + ocdca → PPi + H+ + AMP + strcoa  (cytosol)
   MetaNetX MNXR99164

27. fatty-acid-CoA ligase (octadecenoate transport via vectoral Co-A coupling), EC 6.2.1.3
   ATP [cytosol] + CoA [cytosol] + H+ [extracellular space] + octadecenoate [extracellular space] → PPi [cytosol] + H+ [cytosol] + AMP [cytosol] + Octadecenoyl-CoA [cytosol]

28. fatty-acid-CoA ligase (hexanoate transport via vectoral Co-A coupling), EC 6.2.1.3
   ATP [cytosol] + CoA [cytosol] + H+ [extracellular space] + Hexanoate [extracellular space] → PPi [cytosol] + 2 H+ [cytosol] + AMP [cytosol] + Hexanoyl-CoA [cytosol]

29. fatty-acid-CoA ligase (octanoate transport via vectoral Co-A coupling), EC 6.2.1.3
   ATP [cytosol] + CoA [cytosol] + H+ [extracellular space] + octanoate [extracellular space] → PPi [cytosol] + 2 H+ [cytosol] + AMP [cytosol] + Octanoyl-CoA [cytosol]

30. octanoyl-CoA ligase, EC 6.2.1.3
   ATP + CoA + octanoate → PPi + H+ + AMP + Octanoyl-CoA  (cytosol)
   MetaNetX MNXR99205

31. fatty-acid--CoA ligase (octadecynoate), EC 6.2.1.3
   ATP + CoA + octadecynoate → PPi + AMP + Octadecynoyl-CoA  (cytosol)

32. fatty-acid--CoA ligase (Iso-C16:1), EC 6.2.1.3
   ATP + CoA + Fatty acid (Iso-C16:1) ⇌ PPi + H+ + AMP + Iso-C16:1 CoA  (cytosol)

33. fatty-acid--CoA ligase (anteiso-C17:1), EC 6.2.1.3
   ATP + CoA + Fatty acid (Anteiso-C17:1) ⇌ PPi + H+ + AMP + Anteiso-C17:1 CoA  (cytosol)

34. fatty-acid--CoA ligase (Iso-C17:1), EC 6.2.1.3
   ATP + CoA + Fatty acid (Iso-C17:1) ⇌ PPi + H+ + AMP + Iso-C17:1 CoA  (cytosol)

35. fatty-acid--CoA ligase (Iso-C14:0), EC 6.2.1.3
   ATP + CoA + fa1 → PPi + AMP + Iso-C14:0 CoA  (cytosol)

36. fatty-acid--CoA ligase (anteiso-C15:0), EC 6.2.1.3
   ATP + CoA + fa4 → PPi + AMP + Anteiso-C15:0 CoA  (cytosol)

37. fatty-acid--CoA ligase (Iso-C15:0), EC 6.2.1.3
   ATP + CoA + fa3 → PPi + AMP + Iso-C15:0 CoA  (cytosol)

38. fatty-acid--CoA ligase (Iso-C16:0), EC 6.2.1.3
   ATP + CoA + fa6 → PPi + AMP + Iso-C16:0 CoA  (cytosol)

39. fatty-acid--CoA ligase (Iso-C17:0), EC 6.2.1.3
   ATP + CoA + fa11 → PPi + AMP + Iso-C17:0 CoA  (cytosol)

40. Icosanoyl-CoA hydrolase, EC 3.1.2.2
   H2O + Icosanoyl-CoA → 2 H+ + CoA + Arachidic acid  (cytosol)
   KEGG R08175; MetaNetX MNXR111749

41. Oleoyl-CoA hydrolase, EC 3.1.2.2
   H2O + Oleoyl-CoA → H+ + CoA + Oleate  (cytosol)
   KEGG R08176; MetaNetX MNXR111750

42. acyl coa transferase (c18:1(c9)), EC 6.2.1.3
   ATP + CoA + Oleate → PPi + H+ + AMP + cis-octadec-9-enoyl-coa  (cytosol)
   MetaNetX MNXR122919

43. Linoleoyl-CoA hydrolase, EC 3.1.2.2
   H2O + Linoleoyl-CoA → 2 H+ + CoA + Linoleate  (cytosol)
   KEGG R08177; MetaNetX MNXR99136

44. rxn11713, EC 3.1.2.2
   H2O + alpha-Linolenoyl-CoA → 2 H+ + CoA + Linolenate  (cytosol)
   KEGG R08178; MetaNetX MNXR99138

45. rxn11714, EC 3.1.2.2
   H2O + (5Z,8Z,11Z,14Z,17Z)-Icosapentaenoyl-CoA → 2 H+ + CoA + Eicosapentaenoic acid  (cytosol)
   KEGG R08179; MetaNetX MNXR111751

46. rxn11715, EC 3.1.2.2
   H2O + (4Z,7Z,10Z,13Z,16Z,19Z)-Docosahexaenoyl-CoA → 2 H+ + CoA + Docosahexaenoic acid  (cytosol)
   KEGG R08180; MetaNetX MNXR111752

47. rxn11716, EC 3.1.2.2
   H2O + gamma-Linolenoyl-CoA → 2 H+ + CoA + Gamolenic acid  (cytosol)
   KEGG R08181; MetaNetX MNXR111753

48. rxn11717, EC 3.1.2.2
   H2O + 8,11,14-Icosatrienoyl-CoA → 2 H+ + CoA + 8,11,14-Icosatrienoate  (cytosol)
   KEGG R08182; MetaNetX MNXR111754

49. rxn11718, EC 3.1.2.2
   H2O + Arachidonyl-CoA → 2 H+ + CoA + Arachidonate  (cytosol)
   KEGG R08183; MetaNetX MNXR111755